bin_011 (David-Lee86/min-com-choc): pentose phosphate pathway (non-oxidative branch)
Organism: an organism or community that the file does not name
5 reactions and 6 genes.

reaction | equation | compartment | EC | gene rule | PMID
2TRANSKETO-RXN: D-Fructose 6-phosphate:D-glyceraldehyde-3-phosphate glycolaldehyde transferase | D-erythrose 4-phosphate + D-xylulose 5-phosphate <=> β-D-fructofuranose 6-phosphate + D-glyceraldehyde 3-phosphate | cytosol | - | (bin_011_contig13_13423_15426_+) or (bin_011_contig13_9326_11302_+) | -
TRANSALDOL-RXN: Sedoheptulose-7-phosphate:D-glyceraldehyde-3-phosphate | D-sedoheptulose 7-phosphate + D-glyceraldehyde 3-phosphate <=> β-D-fructofuranose 6-phosphate + D-erythrose 4-phosphate | cytosol | - | bin_011_contig13_12664_13410_+ | -
1TRANSKETO-RXN: Sedoheptulose-7-phosphate:D-glyceraldehyde-3-phosphate | D-sedoheptulose 7-phosphate + D-glyceraldehyde 3-phosphate <=> D-ribose 5-phosphate + D-xylulose 5-phosphate | cytosol | - | (bin_011_contig13_13423_15426_+) or (bin_011_contig13_9326_11302_+) | -
RIB5PISOM-RXN: D-Ribose-5-phosphate ketol-isomerase | D-ribose 5-phosphate <=> D-ribulose 5-phosphate | cytosol | - | (bin_011_contig23_25042_25416_-) or (bin_011_contig13_11592_12272_+) | -
RIBULP3EPIM-RXN: D-Ribulose-5-phosphate 3-epimerase | D-ribulose 5-phosphate <=> D-xylulose 5-phosphate | cytosol | - | bin_011_contig24_54682_55335_- | -